# Cardiolipin Biosynthesis CL(14:1(9Z)/15:1(9Z)/20:1(13Z)/23:1(11Z)) (SMP0010127, PW010985)

Organism: Saccharomyces cerevisiae
Category: Metabolic

## Reactions
1. Hydrogen Ion + Glycerone phosphate + NADPH => NADP + Glycerol 3-phosphate
2. (2E)-Hexadecenoyl-CoA + Glycerol 3-phosphate => Coenzyme A + 1-palmitoylglycerol 3-phosphate; catalysed by Glycerol-3-phosphate O-acyltransferase (GPT2, SCT1)
3. Palmityl-CoA + 1-palmitoylglycerol 3-phosphate => Coenzyme A + PA(14:1(9Z)/15:1(9Z)); catalysed by oleoyl-CoA: lysophosphatidate acyltransferase (LOA1, ALE1, TGL4, SLC1, TGL5)
4. Transport: PA(14:1(9Z)/15:1(9Z)) [Mitochondrial Outer Membrane] => PA(14:1(9Z)/15:1(9Z)) [Inner Membrane]; transporter: Ups1/Mdm35p heterodimer (UPS1, MDM35)
5. Transport: PA(14:1(9Z)/15:1(9Z)) [Endoplasmic Reticulum] => PA(14:1(9Z)/15:1(9Z)) [Mitochondrial Outer Membrane]; transporter: ERMES COMPLEX (MMM1, MDM12, MDM10, MDM34)
6. Cytidine triphosphate + PA(14:1(9Z)/15:1(9Z)) + Hydrogen Ion => Pyrophosphate + CDP-DG(14:1(9Z)/15:1(9Z)); catalysed by Phosphatidate cytidylyltransferase (CDS1, TAM41); EC 2.7.7.41
7. Glycerol 3-phosphate + CDP-DG(14:1(9Z)/15:1(9Z)) => Cytidine monophosphate + PGP(16:0/16:0) + Hydrogen Ion; catalysed by CDP-diacylglycerol--glycerol-3-phosphate 3-phosphatidyltransferase (PGS1); EC 2.7.8.5
8. Water + PGP(16:0/16:0) => PG(16:0/16:0) + Phosphate; catalysed by Phosphatidylglycerophosphatase GEP4, mitochondrial (GEP4); EC 3.1.3.27
9. PG(16:0/16:0) + CDP-DG(20:1(13Z)/23:1(11Z)) => Cytidine monophosphate + CL(14:1(9Z)/15:1(9Z)/20:1(13Z)/23:1(11Z)) + Hydrogen Ion; catalysed by Cardiolipin synthase (CMP-forming) (CRD1); EC 2.7.8.41
10. CL(14:1(9Z)/15:1(9Z)/20:1(13Z)/23:1(11Z)) => CL(14:1(9Z)/15:1(9Z)/20:1(13Z)/23:1(11Z)) (the change is not specified)
11. CL(14:1(9Z)/15:1(9Z)/20:1(13Z)/23:1(11Z)) => 1-MLCL(0:0/16:0/16:0/16:0); catalysed by lipase Cldp1 (CENPK1137D_3078)
12. 1-MLCL(0:0/16:0/16:0/16:0) => 2-MLCL(16:0/16:0/16:0/0:0)
13. 2-MLCL(16:0/16:0/16:0/0:0) => 2-MLCL(16:0/16:0/16:0/0:0) (the change is not specified)
14. 2-MLCL(16:0/16:0/16:0/0:0) => CL(14:1(9Z)/15:1(9Z)/20:1(13Z)/23:1(11Z)); catalysed by transacylase Taz1p (CENPK1137D_1833)

## Proteins
Glycerol-3-phosphate O-acyltransferase 2 (GPT2, P36148); Glycerol-3-phosphate O-acyltransferase 1 (SCT1, P32784); acyl-CoA:lyso-phospholipid acyltransferase (ALE1, Q08548); Probable 1-acyl-sn-glycerol-3-phosphate acyltransferase (SLC1, P33333); Lipase 4 (TGL4, P36165); Lysophosphatidic acid:oleoyl-CoA acyltransferase 1 (LOA1, Q06508); Lipase 5 (TGL5, Q12043); CDP-diacylglycerol--glycerol-3-phosphate 3-phosphatidyltransferase (PGS1, P25578); Phosphatidate cytidylyltransferase, mitochondrial (TAM41, P53230); Phosphatidylglycerophosphatase GEP4, mitochondrial (GEP4, P38812); Protein UPS1, mitochondrial (UPS1, Q05776); Mitochondrial distribution and morphology protein 34 (MDM34, P53083); Phosphatidate cytidylyltransferase (CDS1, P38221); Mitochondrial distribution and morphology protein 35 (MDM35, O60200); Maintenance of mitochondrial morphology protein 1 (MMM1, P41800); Mitochondrial distribution and morphology protein 10 (MDM10, P18409); Mitochondrial distribution and morphology protein 12 (MDM12, Q92328); Cardiolipin synthase (CMP-forming) (CRD1, Q07560); lipase Cldp1 (CENPK1137D_3078, N1P9W4); transacylase Taz1p (CENPK1137D_1833, N1NWI7)

## Metabolites
(2E)-Hexadecenoyl-CoA; 1-MLCL(0:0/16:0/16:0/16:0); 1-palmitoylglycerol 3-phosphate; 2-MLCL(16:0/16:0/16:0/0:0); CDP-DG(14:1(9Z)/15:1(9Z)); CDP-DG(20:1(13Z)/23:1(11Z)); CL(14:1(9Z)/15:1(9Z)/20:1(13Z)/23:1(11Z)); Coenzyme A; Cytidine monophosphate; Cytidine triphosphate; Glycerol 3-phosphate; Glycerone phosphate; Hydrogen Ion; NADP; NADPH; PA(14:1(9Z)/15:1(9Z)); PG(16:0/16:0); PGP(16:0/16:0); Palmityl-CoA; Phosphate; Pyrophosphate; Water

## Summary
The biosynthesis of cardiolipin (CL) begins in the endoplasmic reticulum. Glycerone phosphate interacts with an NADPH resulting in the release of NADP and glycerol 3-phosphate. Glycerol 3-phosphate reacts with glycerol-3-phosphate O-acyltransferase resulting in the release of 1-acyl-sn-glycerol 3-phosphate (lysophosphatidic acid or LysoPA). The resulting compound reacts with an acyl-CoA via lysophosphatidate acyltransferase, resulting in the release of a phosphatidic acid (PA or 1,2-diacyl-sn-glycerol 3-phosphate). Phosphatidic acid is transported to the mitochondrial outer membrane. Once in, it gets transported into the mitochondrial inner membrane. The phosphatidic acid reacts with cytidine triphosphate through a phosphatidate cytidyltransferase resulting in the release of a CDP-diacylglycerol (CDP-DG). The resulting compound reacts with a glycerol 3-phosphate through a CDP-diacylglycerol-glycerol-3-phosphate 3-phosphatidyltransferase resulting in the release of cytidine monophosphate and phosphatidylglycerophosphate (PGP). PGP reacts with phosphatidylglycerophosphatase GEP4 resulting in the release of phosphatidylglycerol (PG). PG reacts with a CDP-DG through a cardiolipin synthase resulting in the release of CL and cytidine monophosphate. Cardiolipin remodelling begins with the removal of an acyl chain to form 1-monolysocardiolipin (1-MLCL) via the lipase Cld1p. This is followed by the enzyme Taz1p transferring an acyl chain from a phospholipid (e.g. phosphatidylcholine) to reform cardiolipin.